ELEG2014-04.16 (LewisLabUCSD/celegans_reconciliation): TCA cycle, gly,ser,thr metabolism, glyoxylate cycle
Organism: an organism or community that the file does not name
4 reactions and 2 genes.

- citrate ⇌ cis-aconitate + H2O in the mitochondrion. Aconitate hydratase (EC 4.2.1.3), encoded by aco-2. PMID 18383023, 17435249, 15790806, 12438312, 14551910, 12529635, 15280428.
- cis-aconitate + H2O ⇌ D-threo-isocitrate in the mitochondrion. ACONITATEHYDR_RXN_m (EC 4.2.1.3), encoded by aco-2. PMID 18383023, 17435249, 15790806, 12438312, 14551910, 12529635, 15280428.
- citrate ⇌ cis-aconitate + H2O in the cytosol. Aconitate hydratase (EC 4.2.1.3), encoded by (aco-2) or (aco-1). PMID 18383023, 17435249, 15790806, 12438312, 14551910, 12529635, 15280428.
- cis-aconitate + H2O ⇌ D-threo-isocitrate in the cytosol. ACONITATEHYDR_RXN_c (EC 4.2.1.3), encoded by (aco-2) or (aco-1). PMID 18383023, 17435249, 15790806, 12438312, 14551910, 12529635, 15280428.

Genes: aco-2, aco-1